iEde2091 (ssbio/E_dermatitidis_model): Penicillin and cephalosporin biosynthesis
Organism: an organism or community that the file does not name
3 reactions.
The model file names no subsystems; reactions are grouped by the subsystem or pathway that their identifiers have in BiGG, VMH, KEGG or MetaCyc, so a group may be only a fragment of its pathway.

- H2O + Acetyl-CoA + Isopenicillin N <=> CoA + L-2-Aminoadipate + Penam in the cytosol. Acyl-CoA:isopenicillin N N-acyltransferase, no gene assigned.
- H2O + Penam <=> Penicilloic acid in the cytosol. Penicillin hydrolase, no gene assigned.
- H2O + O2 + Cephalosporin C <=> H2O2 + NH3 + 7-(5-Carboxyl-5-oxopentanyl)aminocephalosporinate in the cytosol. cephalosporin C:oxygen oxidoreductase (deaminating), no gene assigned.